output (mishakula-group/BioEMMA_article): purine deoxyribonucleosides degradation I
Organism: an organism or community that the file does not name
13 reactions and 5 genes.

1. Adenosine aminohydrolase, EC 3.5.4.4
   H2O + H+ + Adenosine -> NH3 + Inosine  (cytosol)
   Genes: BJKHBEAE_00369 or BJKHBEAE_00655

2. inosine:phosphate alpha-D-ribosyltransferase, EC 2.4.2.1
   Phosphate + Inosine <-> Ribose 1-phosphate + HYXN  (cytosol)
   Genes: BJKHBEAE_00655 or BJKHBEAE_01301 or BJKHBEAE_02291

3. Deoxyinosine:orthophosphate ribosyltransferase, EC 2.4.2.2, 2.4.2.4
   Phosphate + Deoxyinosine <-> HYXN + deoxyribose-1-phosphate  (cytosol)
   Genes: BJKHBEAE_00655 or BJKHBEAE_01301 or BJKHBEAE_02289 or BJKHBEAE_02291

4. Deoxyguanosine:orthophosphate ribosyltransferase, EC 2.4.2.2, 2.4.2.4
   Phosphate + Deoxyguanosine <-> Guanine + deoxyribose-1-phosphate  (cytosol)
   Genes: BJKHBEAE_00655 or BJKHBEAE_01301 or BJKHBEAE_02289 or BJKHBEAE_02291

5. guanosine:phosphate alpha-D-ribosyltransferase, EC 2.4.2.1
   Phosphate + Guanosine <-> Ribose 1-phosphate + Guanine  (cytosol)
   Genes: BJKHBEAE_00655 or BJKHBEAE_01301 or BJKHBEAE_02291

6. Adenosine:phosphate alpha-D-ribosyltransferase, EC 2.4.2.1
   Phosphate + Adenosine <-> Adenine + Ribose 1-phosphate  (cytosol)
   Genes: BJKHBEAE_00655 or BJKHBEAE_01301 or BJKHBEAE_02291

7. Deoxyadenosine:orthophosphate ribosyltransferase, EC 2.4.2.1
   Phosphate + Deoxyadenosine <-> Adenine + deoxyribose-1-phosphate  (cytosol)
   Genes: BJKHBEAE_00655 or BJKHBEAE_01301 or BJKHBEAE_02291

8. deoxyuridine:orthophosphate 2-deoxy-D-ribosyltransferase, EC 2.4.2.2, 2.4.2.4
   Phosphate + Deoxyuridine <-> Uracil + deoxyribose-1-phosphate  (cytosol)
   Genes: BJKHBEAE_00655 or BJKHBEAE_01301 or BJKHBEAE_02289 or BJKHBEAE_02291

9. purine-nucleoside:phosphate ribosyltransferase, EC 2.4.2.1
   Phosphate + Nebularine <-> Ribose 1-phosphate + Purine  (cytosol)
   Genes: BJKHBEAE_00655 or BJKHBEAE_01301 or BJKHBEAE_02291

10. N-Ribosylnicotinamide:orthophosphate ribosyltransferase, EC 2.4.2.1
   Phosphate + N-Ribosylnicotinamide -> H+ + Ribose 1-phosphate + Nicotinamide  (cytosol)
   Genes: BJKHBEAE_00655 or BJKHBEAE_01301 or BJKHBEAE_02291

11. Nicotinate D-ribonucleoside:orthophosphate ribosyltransferase, EC 2.4.2.1
   Phosphate + Nicotinate D-ribonucleoside -> H+ + Ribose 1-phosphate + Niacin  (cytosol)
   Genes: BJKHBEAE_00655 or BJKHBEAE_01301 or BJKHBEAE_02291

12. Xanthosine:orthophosphate ribosyltransferase, EC 2.4.2.1
   Phosphate + Xanthosine -> Ribose 1-phosphate + XAN  (cytosol)
   Genes: BJKHBEAE_00655 or BJKHBEAE_01301 or BJKHBEAE_02291

13. Deoxyadenosine aminohydrolase, EC 3.5.4.4
   H2O + H+ + Deoxyadenosine -> NH3 + Deoxyinosine  (cytosol)
   Genes: BJKHBEAE_00369 or BJKHBEAE_00655